One subsystem of 2014_05_13_model (marichards/methanococcus), a genome-scale metabolic model of an organism or community that the file does not name: 4 reactions and 4 genes.
The model file names no subsystems; reactions are grouped by the subsystem or pathway that their identifiers have in BiGG, VMH, KEGG or MetaCyc, so a group may be only a fragment of its pathway.

reaction | equation | compartment | EC | gene rule | PMID
6-Carboxyhyxanoate:CoA ligase (AMP-forming) | H + CoA + ATP + Pimelate → PPi + AMP + Pimeloyl-CoA | cytosol | 6.2.1.14 | mmp1575 | -
6-Carboxyhexanoyl-CoA:L-alanine C-carboxyhexanoyltransferase | H + L-Alanine + Pimeloyl-CoA → CO2 + CoA + 8-Amino-7-oxononanoate | cytosol | 2.3.1.47 | mmp1574 | -
S-Adenosyl-L-methionine:8-amino-7-oxononanoate aminotransferase | S-Adenosyl-L-methionine + 8-Amino-7-oxononanoate ⇌ 7-8-Diaminononanoate + S-Adenosyl-4-methylthio-2-oxobutanoate | cytosol | 2.6.1.62 | mmp0865 | -
7,8-Diaminononanoate:carbon-dioxide cyclo-ligase | CO2 + ATP + 7-8-Diaminononanoate → 3 H + Phosphate + ADP + Dethiobiotin | cytosol | 6.3.3.3 | mmp1573 | -

Subsystem: Biotin metabolism